Sulfur relay system - Streptococcus agalactiae 2603 (serotype V)
KEGG pathway sag04122
Organism: Streptococcus agalactiae 2603 (serotype V) (Prokaryotes > Bacteria > Bacilli > Streptococcus)
Projected from a reference pathway through KEGG orthologs, so not all of it need apply to this organism.
Class: Genetic Information Processing > Folding, sorting and degradation

Ubiquitin and ubiquitin-like proteins (Ubls) are signalling messengers that control many cellular functions, such as cell proliferation, apoptosis, and DNA repair. It is suggested that Ub-protein modification evolved from prokaryotic sulfurtransfer systems. Molybdenum cofactor (Moco) and thiamin are sulfur-containing cofactors whose biosynthesis includes a key sulfur transfer step that uses unique sulfur carrier proteins, MoaD and ThiS. Ubiquitin, MoaD, and ThiS are all structurally related proteins whose C-termini are activated through adenylation by homologous E1-like enzymes. s2T biosynthesis may share similar chemistry with Moco and thiamin synthesis. In Saccharomyces cerevisiae, Urm1 and Uba4 function as part of a ubl protein conjugation system, though they have sequence homology to bacterial sulfur-transfer enzymes and the ability to function in sulfur transfer.

Interactions and regulation (reference wiring, genes placed by orthology):
  iscS-2/iscS-1 activates thiI.

Genes:
  iscS-2 (SAG1373): cysteine desulphurase [K04487; EC 2.8.1.7]
  iscS-1 (SAG1098): cysteine desulphurase [K04487; EC 2.8.1.7]
  trmU (SAG2144): tRNA (5-methylaminomethyl-2-thiouridylate)-methyltransferase [K00566; EC 2.8.1.13]
  thiI (SAG1372): thiamine biosynthesis protein ThiI [K03151; EC 2.8.1.4]
